Glycolysis / Gluconeogenesis in an organism or community that the file does not name
Subsystem of bin12.mdl (vicru93/Community-scale-metabolic-modelling-in-AD), a genome-scale metabolic model of an organism or community that the file does not name. It holds 18 reactions and 39 genes.
The model file names no subsystems; reactions are grouped by the subsystem or pathway that their identifiers have in BiGG, VMH, KEGG or MetaCyc, so a group may be only a fragment of its pathway.

1. ATP:oxaloacetate carboxy-lyase (transphosphorylating;phosphoenolpyruvate-forming), EC 4.1.1.49
   ATP + Oxaloacetate => ADP + CO2 + Phosphoenolpyruvate  (cytosol)
   Genes: bin12.fa_assembly.RAST.CDS.2176 and bin12.fa_assembly.RAST.CDS.2176_mRNA

2. ATP:pyruvate 2-O-phosphotransferase, EC 2.7.1.40
   ADP + Phosphoenolpyruvate + H+ => ATP + Pyruvate  (cytosol)
   Genes: bin12.fa_assembly.RAST.CDS.816 and bin12.fa_assembly.RAST.CDS.816_mRNA

3. pyruvate:ferredoxin 2-oxidoreductase (CoA-acetylating), EC 1.2.7.-, 1.2.7.1
   CoA + Pyruvate + 2 Oxidizedferredoxin => CO2 + Acetyl-CoA + H+ + 2 Reducedferredoxin  (cytosol)
   Genes: bin12.fa_assembly.RAST.CDS.438 or bin12.fa_assembly.RAST.CDS.439 or (bin12.fa_assembly.RAST.CDS.1894 and bin12.fa_assembly.RAST.CDS.438)

4. Acetate:CoA ligase (ADP-forming), EC 6.2.1.13
   ADP + Phosphate + Acetyl-CoA => ATP + CoA + Acetate  (cytosol)
   Genes: bin12.fa_assembly.RAST.CDS.905_mRNA and bin12.fa_assembly.RAST.CDS.905

5. Acetate:CoA ligase (AMP-forming), EC 6.2.1.1
   ATP + CoA + Acetate => PPi + AMP + Acetyl-CoA + H+  (cytosol)
   Genes: bin12.fa_assembly.RAST.CDS.2274 and bin12.fa_assembly.RAST.CDS.2274_mRNA

6. 2-phospho-D-glycerate hydro-lyase (phosphoenolpyruvate-forming), EC 4.2.1.11
   2-Phospho-D-glycerate <=> H2O + Phosphoenolpyruvate  (cytosol)
   Genes: bin12.fa_assembly.RAST.CDS.1918_mRNA and bin12.fa_assembly.RAST.CDS.1918

7. D-Glyceraldehyde-3-phosphate:NAD+ oxidoreductase(phosphorylating), EC 1.2.1.59, 1.2.1.12
   NAD + Phosphate + Glyceraldehyde3-phosphate <=> NADH + H+ + 1,3-Bisphospho-D-glycerate  (cytosol)
   Genes: bin12.fa_assembly.RAST.CDS.1179_mRNA and bin12.fa_assembly.RAST.CDS.43_mRNA and bin12.fa_assembly.RAST.CDS.43 and bin12.fa_assembly.RAST.CDS.1179

8. ATP:3-phospho-D-glycerate 1-phosphotransferase, EC 2.7.2.3
   ATP + 3-Phosphoglycerate <=> ADP + 1,3-Bisphospho-D-glycerate  (cytosol)
   Genes: bin12.fa_assembly.RAST.CDS.1829_mRNA and bin12.fa_assembly.RAST.CDS.1829

9. 3-Phospho-D-glyceroyl phosphate phosphohydrolase, EC 3.6.1.7
   H2O + 1,3-Bisphospho-D-glycerate => Phosphate + H+ + 3-Phosphoglycerate  (cytosol)
   Genes: bin12.fa_assembly.RAST.CDS.2546 and bin12.fa_assembly.RAST.CDS.2546_mRNA

10. 2-Phospho-D-glycerate 2,3-phosphomutase, EC 5.4.2.11, 5.4.2.1, 5.4.2.12
   2-Phospho-D-glycerate <=> 3-Phosphoglycerate  (cytosol)
   Genes: (bin12.fa_assembly.RAST.CDS.1555_mRNA and bin12.fa_assembly.RAST.CDS.1555) or bin12.fa_assembly.RAST.CDS.1555

11. Acetaldehyde:NAD+ oxidoreductase, EC 1.2.1.5, 1.2.1.3
   H2O + NAD + Acetaldehyde => NADH + Acetate + 2 H+  (cytosol)
   Genes: bin12.fa_assembly.RAST.CDS.1802_mRNA and bin12.fa_assembly.RAST.CDS.1802

12. D-glyceraldehyde-3-phosphate aldose-ketose-isomerase, EC 5.3.1.1
   Glyceraldehyde3-phosphate <=> Glycerone-phosphate  (cytosol)
   Genes: bin12.fa_assembly.RAST.CDS.847 and bin12.fa_assembly.RAST.CDS.847_mRNA

13. alpha-D-Glucose 1-phosphate 1,6-phosphomutase, EC 5.4.2.5, 5.4.2.2
   Glucose-1-phosphate <=> D-glucose-6-phosphate  (cytosol)
   Genes: bin12.fa_assembly.RAST.CDS.1904 and bin12.fa_assembly.RAST.CDS.1904_mRNA

14. D-glucose-6-phosphate aldose-ketose-isomerase, EC 5.3.1.9
   D-glucose-6-phosphate <=> D-fructose-6-phosphate  (cytosol)
   Genes: bin12.fa_assembly.RAST.CDS.1064_mRNA and bin12.fa_assembly.RAST.CDS.1064

15. Acetaldehyde:NADP+ oxidoreductase, EC 1.2.1.5, 1.2.1.3, 1.2.1.4
   H2O + NADP + Acetaldehyde => NADPH + Acetate + 2 H+  (cytosol)
   Genes: bin12.fa_assembly.RAST.CDS.405_mRNA and bin12.fa_assembly.RAST.CDS.1331 and bin12.fa_assembly.RAST.CDS.1331_mRNA and bin12.fa_assembly.RAST.CDS.405

16. Dihydrolipoamide:NAD+ oxidoreductase, EC 1.8.1.4
   NAD + Dihydrolipoamide <=> NADH + H+ + Lipoamide  (cytosol)
   Genes: bin12.fa_assembly.RAST.CDS.1338_mRNA and bin12.fa_assembly.RAST.CDS.1338

17. D-glucose 1-epimerase, EC 5.1.3.3
   D-Glucose <=> beta-D-Glucose  (cytosol)
   Genes: bin12.fa_assembly.RAST.CDS.538_mRNA and bin12.fa_assembly.RAST.CDS.538

18. phosphoglucose mutase, EC 5.4.2.2
   Glucose-1-phosphate <=> 6-O-phosphonato-alpha-D-glucopyranose  (cytosol)
   Genes: bin12.fa_assembly.RAST.CDS.1904 and bin12.fa_assembly.RAST.CDS.1904_mRNA